Cardiolipin synthase (CRLS1, UniProt Q9UJA2) (part 13 of 108)

Organism: Homo sapiens

Reactions catalysed:
PG(18:1(11Z)/22:6(4Z,7Z,10Z,13Z,16Z,19Z)) + CDP-DG(22:6(4Z,7Z,10Z,13Z,16Z,19Z)/20:4(5Z,8Z,11Z,14Z)) => CL(18:1(11Z)/22:6(4Z,7Z,10Z,13Z,16Z,19Z)/22:6(4Z,7Z,10Z,13Z,16Z,19Z)/20:4(5Z,8Z,11Z,14Z)) + Cytidine monophosphate
PG(18:1(11Z)/22:6(4Z,7Z,10Z,13Z,16Z,19Z)) + CDP-DG(22:6(4Z,7Z,10Z,13Z,16Z,19Z)/22:5(4Z,7Z,10Z,13Z,16Z)) => CL(18:1(11Z)/22:6(4Z,7Z,10Z,13Z,16Z,19Z)/22:6(4Z,7Z,10Z,13Z,16Z,19Z)/22:5(4Z,7Z,10Z,13Z,16Z)) + Cytidine monophosphate
PG(18:1(11Z)/22:6(4Z,7Z,10Z,13Z,16Z,19Z)) + CDP-DG(22:6(4Z,7Z,10Z,13Z,16Z,19Z)/22:5(7Z,10Z,13Z,16Z,19Z)) => CL(18:1(11Z)/22:6(4Z,7Z,10Z,13Z,16Z,19Z)/22:6(4Z,7Z,10Z,13Z,16Z,19Z)/22:5(7Z,10Z,13Z,16Z,19Z)) + Cytidine monophosphate
PG(18:1(11Z)/22:6(4Z,7Z,10Z,13Z,16Z,19Z)) + CDP-DG(22:6(4Z,7Z,10Z,13Z,16Z,19Z)/22:6(4Z,7Z,10Z,13Z,16Z,19Z)) => CL(18:1(11Z)/22:6(4Z,7Z,10Z,13Z,16Z,19Z)/22:6(4Z,7Z,10Z,13Z,16Z,19Z)/22:6(4Z,7Z,10Z,13Z,16Z,19Z)) + Cytidine monophosphate
PG(18:1(9Z)/16:0) + CDP-DG(18:1(9Z)/16:0) => CL(18:1(9Z)/16:0/18:1(9Z)/16:0) + Cytidine monophosphate
PG(18:1(9Z)/16:0) + CDP-DG(18:1(9Z)/16:1(9Z)) => CL(18:1(9Z)/16:0/18:1(9Z)/16:1(9Z)) + Cytidine monophosphate
PG(18:1(9Z)/16:0) + CDP-DG(18:1(9Z)/18:0) => CL(18:1(9Z)/16:0/18:1(9Z)/18:0) + Cytidine monophosphate
PG(18:1(9Z)/16:0) + CDP-DG(18:1(9Z)/18:1(11Z)) => CL(18:1(9Z)/16:0/18:1(9Z)/18:1(11Z)) + Cytidine monophosphate
PG(18:1(9Z)/16:0) + CDP-DG(18:1(9Z)/18:1(9Z)) => CL(18:1(9Z)/16:0/18:1(9Z)/18:1(9Z)) + Cytidine monophosphate
PG(18:1(9Z)/16:0) + CDP-DG(18:1(9Z)/18:2(9Z,12Z)) => CL(18:1(9Z)/16:0/18:1(9Z)/18:2(9Z,12Z)) + Cytidine monophosphate
PG(18:1(9Z)/16:0) + CDP-DG(18:1(9Z)/20:4(5Z,8Z,11Z,14Z)) => CL(18:1(9Z)/16:0/18:1(9Z)/20:4(5Z,8Z,11Z,14Z)) + Cytidine monophosphate
PG(18:1(9Z)/16:0) + CDP-DG(18:1(9Z)/22:5(4Z,7Z,10Z,13Z,16Z)) => CL(18:1(9Z)/16:0/18:1(9Z)/22:5(4Z,7Z,10Z,13Z,16Z)) + Cytidine monophosphate
PG(18:1(9Z)/16:0) + CDP-DG(18:1(9Z)/22:5(7Z,10Z,13Z,16Z,19Z)) => CL(18:1(9Z)/16:0/18:1(9Z)/22:5(7Z,10Z,13Z,16Z,19Z)) + Cytidine monophosphate
PG(18:1(9Z)/16:0) + CDP-DG(18:1(9Z)/22:6(4Z,7Z,10Z,13Z,16Z,19Z)) => CL(18:1(9Z)/16:0/18:1(9Z)/22:6(4Z,7Z,10Z,13Z,16Z,19Z)) + Cytidine monophosphate
PG(18:1(9Z)/16:0) + CDP-DG(18:2(9Z,12Z)/16:0) => CL(18:1(9Z)/16:0/18:2(9Z,12Z)/16:0) + Cytidine monophosphate
PG(18:1(9Z)/16:0) + CDP-DG(18:2(9Z,12Z)/18:1(11Z)) => CL(18:1(9Z)/16:0/18:2(9Z,12Z)/18:1(11Z)) + Cytidine monophosphate
PG(18:1(9Z)/16:0) + CDP-DG(18:2(9Z,12Z)/18:1(9Z)) => CL(18:1(9Z)/16:0/18:2(9Z,12Z)/18:1(9Z)) + Cytidine monophosphate
PG(18:1(9Z)/16:0) + CDP-DG(18:2(9Z,12Z)/18:2(9Z,12Z)) => CL(18:1(9Z)/16:0/18:2(9Z,12Z)/18:2(9Z,12Z)) + Cytidine monophosphate
PG(18:1(9Z)/16:0) + CDP-DG(20:4(5Z,8Z,11Z,14Z)/16:0) => CL(18:1(9Z)/16:0/20:4(5Z,8Z,11Z,14Z)/16:0) + Cytidine monophosphate
PG(18:1(9Z)/16:0) + CDP-DG(20:4(5Z,8Z,11Z,14Z)/18:1(11Z)) => CL(18:1(9Z)/16:0/20:4(5Z,8Z,11Z,14Z)/18:1(11Z)) + Cytidine monophosphate
PG(18:1(9Z)/16:0) + CDP-DG(20:4(5Z,8Z,11Z,14Z)/18:1(9Z)) => CL(18:1(9Z)/16:0/20:4(5Z,8Z,11Z,14Z)/18:1(9Z)) + Cytidine monophosphate
PG(18:1(9Z)/16:0) + CDP-DG(20:4(5Z,8Z,11Z,14Z)/20:4(5Z,8Z,11Z,14Z)) => CL(18:1(9Z)/16:0/20:4(5Z,8Z,11Z,14Z)/20:4(5Z,8Z,11Z,14Z)) + Cytidine monophosphate
PG(18:1(9Z)/16:0) + CDP-DG(22:5(4Z,7Z,10Z,13Z,16Z)/16:0) => CL(18:1(9Z)/16:0/22:5(4Z,7Z,10Z,13Z,16Z)/16:0) + Cytidine monophosphate
PG(18:1(9Z)/16:0) + CDP-DG(22:5(4Z,7Z,10Z,13Z,16Z)/18:1(11Z)) => CL(18:1(9Z)/16:0/22:5(4Z,7Z,10Z,13Z,16Z)/18:1(11Z)) + Cytidine monophosphate
PG(18:1(9Z)/16:0) + CDP-DG(22:5(4Z,7Z,10Z,13Z,16Z)/18:1(9Z)) => CL(18:1(9Z)/16:0/22:5(4Z,7Z,10Z,13Z,16Z)/18:1(9Z)) + Cytidine monophosphate
PG(18:1(9Z)/16:0) + CDP-DG(22:5(4Z,7Z,10Z,13Z,16Z)/22:5(4Z,7Z,10Z,13Z,16Z)) => CL(18:1(9Z)/16:0/22:5(4Z,7Z,10Z,13Z,16Z)/22:5(4Z,7Z,10Z,13Z,16Z)) + Cytidine monophosphate
PG(18:1(9Z)/16:0) + CDP-DG(22:5(4Z,7Z,10Z,13Z,16Z)/22:5(7Z,10Z,13Z,16Z,19Z)) => CL(18:1(9Z)/16:0/22:5(4Z,7Z,10Z,13Z,16Z)/22:5(7Z,10Z,13Z,16Z,19Z)) + Cytidine monophosphate
PG(18:1(9Z)/16:0) + CDP-DG(22:5(7Z,10Z,13Z,16Z,19Z)/16:0) => CL(18:1(9Z)/16:0/22:5(7Z,10Z,13Z,16Z,19Z)/16:0) + Cytidine monophosphate
PG(18:1(9Z)/16:0) + CDP-DG(22:5(7Z,10Z,13Z,16Z,19Z)/18:1(11Z)) => CL(18:1(9Z)/16:0/22:5(7Z,10Z,13Z,16Z,19Z)/18:1(11Z)) + Cytidine monophosphate
PG(18:1(9Z)/16:0) + CDP-DG(22:5(7Z,10Z,13Z,16Z,19Z)/18:1(9Z)) => CL(18:1(9Z)/16:0/22:5(7Z,10Z,13Z,16Z,19Z)/18:1(9Z)) + Cytidine monophosphate
PG(18:1(9Z)/16:0) + CDP-DG(22:5(7Z,10Z,13Z,16Z,19Z)/22:5(4Z,7Z,10Z,13Z,16Z)) => CL(18:1(9Z)/16:0/22:5(7Z,10Z,13Z,16Z,19Z)/22:5(4Z,7Z,10Z,13Z,16Z)) + Cytidine monophosphate
PG(18:1(9Z)/16:0) + CDP-DG(22:5(7Z,10Z,13Z,16Z,19Z)/22:5(7Z,10Z,13Z,16Z,19Z)) => CL(18:1(9Z)/16:0/22:5(7Z,10Z,13Z,16Z,19Z)/22:5(7Z,10Z,13Z,16Z,19Z)) + Cytidine monophosphate
PG(18:1(9Z)/16:0) + CDP-DG(22:6(4Z,7Z,10Z,13Z,16Z,19Z)/16:0) => CL(18:1(9Z)/16:0/22:6(4Z,7Z,10Z,13Z,16Z,19Z)/16:0) + Cytidine monophosphate
PG(18:1(9Z)/16:0) + CDP-DG(22:6(4Z,7Z,10Z,13Z,16Z,19Z)/18:1(11Z)) => CL(18:1(9Z)/16:0/22:6(4Z,7Z,10Z,13Z,16Z,19Z)/18:1(11Z)) + Cytidine monophosphate
PG(18:1(9Z)/16:0) + CDP-DG(22:6(4Z,7Z,10Z,13Z,16Z,19Z)/18:1(9Z)) => CL(18:1(9Z)/16:0/22:6(4Z,7Z,10Z,13Z,16Z,19Z)/18:1(9Z)) + Cytidine monophosphate
PG(18:1(9Z)/16:0) + CDP-DG(22:6(4Z,7Z,10Z,13Z,16Z,19Z)/22:6(4Z,7Z,10Z,13Z,16Z,19Z)) => CL(18:1(9Z)/16:0/22:6(4Z,7Z,10Z,13Z,16Z,19Z)/22:6(4Z,7Z,10Z,13Z,16Z,19Z)) + Cytidine monophosphate
PG(18:1(9Z)/16:1(9Z)) + CDP-DG(18:1(9Z)/16:1(9Z)) => CL(18:1(9Z)/16:1(9Z)/18:1(9Z)/16:1(9Z)) + Cytidine monophosphate
PG(18:1(9Z)/16:1(9Z)) + CDP-DG(18:1(9Z)/18:1(11Z)) => CL(18:1(9Z)/16:1(9Z)/18:1(9Z)/18:1(11Z)) + Cytidine monophosphate
PG(18:1(9Z)/16:1(9Z)) + CDP-DG(18:1(9Z)/18:1(9Z)) => CL(18:1(9Z)/16:1(9Z)/18:1(9Z)/18:1(9Z)) + Cytidine monophosphate
PG(18:1(9Z)/16:1(9Z)) + CDP-DG(18:1(9Z)/18:2(9Z,12Z)) => CL(18:1(9Z)/16:1(9Z)/18:1(9Z)/18:2(9Z,12Z)) + Cytidine monophosphate
PG(18:1(9Z)/16:1(9Z)) + CDP-DG(18:1(9Z)/20:4(5Z,8Z,11Z,14Z)) => CL(18:1(9Z)/16:1(9Z)/18:1(9Z)/20:4(5Z,8Z,11Z,14Z)) + Cytidine monophosphate
PG(18:1(9Z)/16:1(9Z)) + CDP-DG(18:1(9Z)/22:5(4Z,7Z,10Z,13Z,16Z)) => CL(18:1(9Z)/16:1(9Z)/18:1(9Z)/22:5(4Z,7Z,10Z,13Z,16Z)) + Cytidine monophosphate
PG(18:1(9Z)/16:1(9Z)) + CDP-DG(18:1(9Z)/22:5(7Z,10Z,13Z,16Z,19Z)) => CL(18:1(9Z)/16:1(9Z)/18:1(9Z)/22:5(7Z,10Z,13Z,16Z,19Z)) + Cytidine monophosphate
PG(18:1(9Z)/16:1(9Z)) + CDP-DG(18:1(9Z)/22:6(4Z,7Z,10Z,13Z,16Z,19Z)) => CL(18:1(9Z)/16:1(9Z)/18:1(9Z)/22:6(4Z,7Z,10Z,13Z,16Z,19Z)) + Cytidine monophosphate
PG(18:1(9Z)/16:1(9Z)) + CDP-DG(18:2(9Z,12Z)/16:1(9Z)) => CL(18:1(9Z)/16:1(9Z)/18:2(9Z,12Z)/16:1(9Z)) + Cytidine monophosphate
PG(18:1(9Z)/16:1(9Z)) + CDP-DG(18:2(9Z,12Z)/18:1(11Z)) => CL(18:1(9Z)/16:1(9Z)/18:2(9Z,12Z)/18:1(11Z)) + Cytidine monophosphate
PG(18:1(9Z)/16:1(9Z)) + CDP-DG(18:2(9Z,12Z)/18:1(9Z)) => CL(18:1(9Z)/16:1(9Z)/18:2(9Z,12Z)/18:1(9Z)) + Cytidine monophosphate
PG(18:1(9Z)/16:1(9Z)) + CDP-DG(18:2(9Z,12Z)/18:2(9Z,12Z)) => CL(18:1(9Z)/16:1(9Z)/18:2(9Z,12Z)/18:2(9Z,12Z)) + Cytidine monophosphate
PG(18:1(9Z)/16:1(9Z)) + CDP-DG(20:4(5Z,8Z,11Z,14Z)/16:1(9Z)) => CL(18:1(9Z)/16:1(9Z)/20:4(5Z,8Z,11Z,14Z)/16:1(9Z)) + Cytidine monophosphate
PG(18:1(9Z)/16:1(9Z)) + CDP-DG(20:4(5Z,8Z,11Z,14Z)/18:1(11Z)) => CL(18:1(9Z)/16:1(9Z)/20:4(5Z,8Z,11Z,14Z)/18:1(11Z)) + Cytidine monophosphate
PG(18:1(9Z)/16:1(9Z)) + CDP-DG(20:4(5Z,8Z,11Z,14Z)/18:1(9Z)) => CL(18:1(9Z)/16:1(9Z)/20:4(5Z,8Z,11Z,14Z)/18:1(9Z)) + Cytidine monophosphate
PG(18:1(9Z)/16:1(9Z)) + CDP-DG(20:4(5Z,8Z,11Z,14Z)/20:4(5Z,8Z,11Z,14Z)) => CL(18:1(9Z)/16:1(9Z)/20:4(5Z,8Z,11Z,14Z)/20:4(5Z,8Z,11Z,14Z)) + Cytidine monophosphate
PG(18:1(9Z)/16:1(9Z)) + CDP-DG(22:5(4Z,7Z,10Z,13Z,16Z)/16:1(9Z)) => CL(18:1(9Z)/16:1(9Z)/22:5(4Z,7Z,10Z,13Z,16Z)/16:1(9Z)) + Cytidine monophosphate
PG(18:1(9Z)/16:1(9Z)) + CDP-DG(22:5(4Z,7Z,10Z,13Z,16Z)/18:1(11Z)) => CL(18:1(9Z)/16:1(9Z)/22:5(4Z,7Z,10Z,13Z,16Z)/18:1(11Z)) + Cytidine monophosphate
PG(18:1(9Z)/16:1(9Z)) + CDP-DG(22:5(4Z,7Z,10Z,13Z,16Z)/18:1(9Z)) => CL(18:1(9Z)/16:1(9Z)/22:5(4Z,7Z,10Z,13Z,16Z)/18:1(9Z)) + Cytidine monophosphate
PG(18:1(9Z)/16:1(9Z)) + CDP-DG(22:5(4Z,7Z,10Z,13Z,16Z)/22:5(4Z,7Z,10Z,13Z,16Z)) => CL(18:1(9Z)/16:1(9Z)/22:5(4Z,7Z,10Z,13Z,16Z)/22:5(4Z,7Z,10Z,13Z,16Z)) + Cytidine monophosphate
PG(18:1(9Z)/16:1(9Z)) + CDP-DG(22:5(4Z,7Z,10Z,13Z,16Z)/22:5(7Z,10Z,13Z,16Z,19Z)) => CL(18:1(9Z)/16:1(9Z)/22:5(4Z,7Z,10Z,13Z,16Z)/22:5(7Z,10Z,13Z,16Z,19Z)) + Cytidine monophosphate
PG(18:1(9Z)/16:1(9Z)) + CDP-DG(22:5(7Z,10Z,13Z,16Z,19Z)/16:1(9Z)) => CL(18:1(9Z)/16:1(9Z)/22:5(7Z,10Z,13Z,16Z,19Z)/16:1(9Z)) + Cytidine monophosphate
PG(18:1(9Z)/16:1(9Z)) + CDP-DG(22:5(7Z,10Z,13Z,16Z,19Z)/18:1(11Z)) => CL(18:1(9Z)/16:1(9Z)/22:5(7Z,10Z,13Z,16Z,19Z)/18:1(11Z)) + Cytidine monophosphate
PG(18:1(9Z)/16:1(9Z)) + CDP-DG(22:5(7Z,10Z,13Z,16Z,19Z)/18:1(9Z)) => CL(18:1(9Z)/16:1(9Z)/22:5(7Z,10Z,13Z,16Z,19Z)/18:1(9Z)) + Cytidine monophosphate
PG(18:1(9Z)/16:1(9Z)) + CDP-DG(22:5(7Z,10Z,13Z,16Z,19Z)/22:5(4Z,7Z,10Z,13Z,16Z)) => CL(18:1(9Z)/16:1(9Z)/22:5(7Z,10Z,13Z,16Z,19Z)/22:5(4Z,7Z,10Z,13Z,16Z)) + Cytidine monophosphate
PG(18:1(9Z)/16:1(9Z)) + CDP-DG(22:5(7Z,10Z,13Z,16Z,19Z)/22:5(7Z,10Z,13Z,16Z,19Z)) => CL(18:1(9Z)/16:1(9Z)/22:5(7Z,10Z,13Z,16Z,19Z)/22:5(7Z,10Z,13Z,16Z,19Z)) + Cytidine monophosphate
PG(18:1(9Z)/16:1(9Z)) + CDP-DG(22:6(4Z,7Z,10Z,13Z,16Z,19Z)/16:1(9Z)) => CL(18:1(9Z)/16:1(9Z)/22:6(4Z,7Z,10Z,13Z,16Z,19Z)/16:1(9Z)) + Cytidine monophosphate
PG(18:1(9Z)/16:1(9Z)) + CDP-DG(22:6(4Z,7Z,10Z,13Z,16Z,19Z)/18:1(11Z)) => CL(18:1(9Z)/16:1(9Z)/22:6(4Z,7Z,10Z,13Z,16Z,19Z)/18:1(11Z)) + Cytidine monophosphate
PG(18:1(9Z)/16:1(9Z)) + CDP-DG(22:6(4Z,7Z,10Z,13Z,16Z,19Z)/18:1(9Z)) => CL(18:1(9Z)/16:1(9Z)/22:6(4Z,7Z,10Z,13Z,16Z,19Z)/18:1(9Z)) + Cytidine monophosphate
PG(18:1(9Z)/16:1(9Z)) + CDP-DG(22:6(4Z,7Z,10Z,13Z,16Z,19Z)/22:6(4Z,7Z,10Z,13Z,16Z,19Z)) => CL(18:1(9Z)/16:1(9Z)/22:6(4Z,7Z,10Z,13Z,16Z,19Z)/22:6(4Z,7Z,10Z,13Z,16Z,19Z)) + Cytidine monophosphate
PG(18:1(9Z)/18:0) + CDP-DG(18:1(9Z)/16:1(9Z)) => CL(18:1(9Z)/18:0/18:1(9Z)/16:1(9Z)) + Cytidine monophosphate
PG(18:1(9Z)/18:0) + CDP-DG(18:1(9Z)/18:0) => CL(18:1(9Z)/18:0/18:1(9Z)/18:0) + Cytidine monophosphate
PG(18:1(9Z)/18:0) + CDP-DG(18:1(9Z)/18:1(11Z)) => CL(18:1(9Z)/18:0/18:1(9Z)/18:1(11Z)) + Cytidine monophosphate
PG(18:1(9Z)/18:0) + CDP-DG(18:1(9Z)/18:1(9Z)) => CL(18:1(9Z)/18:0/18:1(9Z)/18:1(9Z)) + Cytidine monophosphate
PG(18:1(9Z)/18:0) + CDP-DG(18:1(9Z)/18:2(9Z,12Z)) => CL(18:1(9Z)/18:0/18:1(9Z)/18:2(9Z,12Z)) + Cytidine monophosphate
PG(18:1(9Z)/18:0) + CDP-DG(18:1(9Z)/20:4(5Z,8Z,11Z,14Z)) => CL(18:1(9Z)/18:0/18:1(9Z)/20:4(5Z,8Z,11Z,14Z)) + Cytidine monophosphate
PG(18:1(9Z)/18:0) + CDP-DG(18:1(9Z)/22:5(4Z,7Z,10Z,13Z,16Z)) => CL(18:1(9Z)/18:0/18:1(9Z)/22:5(4Z,7Z,10Z,13Z,16Z)) + Cytidine monophosphate
PG(18:1(9Z)/18:0) + CDP-DG(18:1(9Z)/22:5(7Z,10Z,13Z,16Z,19Z)) => CL(18:1(9Z)/18:0/18:1(9Z)/22:5(7Z,10Z,13Z,16Z,19Z)) + Cytidine monophosphate
PG(18:1(9Z)/18:0) + CDP-DG(18:1(9Z)/22:6(4Z,7Z,10Z,13Z,16Z,19Z)) => CL(18:1(9Z)/18:0/18:1(9Z)/22:6(4Z,7Z,10Z,13Z,16Z,19Z)) + Cytidine monophosphate
PG(18:1(9Z)/18:0) + CDP-DG(18:2(9Z,12Z)/18:0) => CL(18:1(9Z)/18:0/18:2(9Z,12Z)/18:0) + Cytidine monophosphate
PG(18:1(9Z)/18:0) + CDP-DG(18:2(9Z,12Z)/18:1(11Z)) => CL(18:1(9Z)/18:0/18:2(9Z,12Z)/18:1(11Z)) + Cytidine monophosphate
PG(18:1(9Z)/18:0) + CDP-DG(18:2(9Z,12Z)/18:1(9Z)) => CL(18:1(9Z)/18:0/18:2(9Z,12Z)/18:1(9Z)) + Cytidine monophosphate
PG(18:1(9Z)/18:0) + CDP-DG(18:2(9Z,12Z)/18:2(9Z,12Z)) => CL(18:1(9Z)/18:0/18:2(9Z,12Z)/18:2(9Z,12Z)) + Cytidine monophosphate
PG(18:1(9Z)/18:0) + CDP-DG(20:4(5Z,8Z,11Z,14Z)/18:0) => CL(18:1(9Z)/18:0/20:4(5Z,8Z,11Z,14Z)/18:0) + Cytidine monophosphate
PG(18:1(9Z)/18:0) + CDP-DG(20:4(5Z,8Z,11Z,14Z)/18:1(11Z)) => CL(18:1(9Z)/18:0/20:4(5Z,8Z,11Z,14Z)/18:1(11Z)) + Cytidine monophosphate
PG(18:1(9Z)/18:0) + CDP-DG(20:4(5Z,8Z,11Z,14Z)/18:1(9Z)) => CL(18:1(9Z)/18:0/20:4(5Z,8Z,11Z,14Z)/18:1(9Z)) + Cytidine monophosphate
PG(18:1(9Z)/18:0) + CDP-DG(20:4(5Z,8Z,11Z,14Z)/20:4(5Z,8Z,11Z,14Z)) => CL(18:1(9Z)/18:0/20:4(5Z,8Z,11Z,14Z)/20:4(5Z,8Z,11Z,14Z)) + Cytidine monophosphate
PG(18:1(9Z)/18:0) + CDP-DG(22:5(4Z,7Z,10Z,13Z,16Z)/18:0) => CL(18:1(9Z)/18:0/22:5(4Z,7Z,10Z,13Z,16Z)/18:0) + Cytidine monophosphate
PG(18:1(9Z)/18:0) + CDP-DG(22:5(4Z,7Z,10Z,13Z,16Z)/18:1(11Z)) => CL(18:1(9Z)/18:0/22:5(4Z,7Z,10Z,13Z,16Z)/18:1(11Z)) + Cytidine monophosphate
PG(18:1(9Z)/18:0) + CDP-DG(22:5(4Z,7Z,10Z,13Z,16Z)/18:1(9Z)) => CL(18:1(9Z)/18:0/22:5(4Z,7Z,10Z,13Z,16Z)/18:1(9Z)) + Cytidine monophosphate
PG(18:1(9Z)/18:0) + CDP-DG(22:5(4Z,7Z,10Z,13Z,16Z)/22:5(4Z,7Z,10Z,13Z,16Z)) => CL(18:1(9Z)/18:0/22:5(4Z,7Z,10Z,13Z,16Z)/22:5(4Z,7Z,10Z,13Z,16Z)) + Cytidine monophosphate
PG(18:1(9Z)/18:0) + CDP-DG(22:5(4Z,7Z,10Z,13Z,16Z)/22:5(7Z,10Z,13Z,16Z,19Z)) => CL(18:1(9Z)/18:0/22:5(4Z,7Z,10Z,13Z,16Z)/22:5(7Z,10Z,13Z,16Z,19Z)) + Cytidine monophosphate
PG(18:1(9Z)/18:0) + CDP-DG(22:5(7Z,10Z,13Z,16Z,19Z)/18:0) => CL(18:1(9Z)/18:0/22:5(7Z,10Z,13Z,16Z,19Z)/18:0) + Cytidine monophosphate
PG(18:1(9Z)/18:0) + CDP-DG(22:5(7Z,10Z,13Z,16Z,19Z)/18:1(11Z)) => CL(18:1(9Z)/18:0/22:5(7Z,10Z,13Z,16Z,19Z)/18:1(11Z)) + Cytidine monophosphate
PG(18:1(9Z)/18:0) + CDP-DG(22:5(7Z,10Z,13Z,16Z,19Z)/18:1(9Z)) => CL(18:1(9Z)/18:0/22:5(7Z,10Z,13Z,16Z,19Z)/18:1(9Z)) + Cytidine monophosphate
PG(18:1(9Z)/18:0) + CDP-DG(22:5(7Z,10Z,13Z,16Z,19Z)/22:5(4Z,7Z,10Z,13Z,16Z)) => CL(18:1(9Z)/18:0/22:5(7Z,10Z,13Z,16Z,19Z)/22:5(4Z,7Z,10Z,13Z,16Z)) + Cytidine monophosphate
PG(18:1(9Z)/18:0) + CDP-DG(22:5(7Z,10Z,13Z,16Z,19Z)/22:5(7Z,10Z,13Z,16Z,19Z)) => CL(18:1(9Z)/18:0/22:5(7Z,10Z,13Z,16Z,19Z)/22:5(7Z,10Z,13Z,16Z,19Z)) + Cytidine monophosphate
PG(18:1(9Z)/18:0) + CDP-DG(22:6(4Z,7Z,10Z,13Z,16Z,19Z)/18:0) => CL(18:1(9Z)/18:0/22:6(4Z,7Z,10Z,13Z,16Z,19Z)/18:0) + Cytidine monophosphate
PG(18:1(9Z)/18:0) + CDP-DG(22:6(4Z,7Z,10Z,13Z,16Z,19Z)/18:1(11Z)) => CL(18:1(9Z)/18:0/22:6(4Z,7Z,10Z,13Z,16Z,19Z)/18:1(11Z)) + Cytidine monophosphate
PG(18:1(9Z)/18:0) + CDP-DG(22:6(4Z,7Z,10Z,13Z,16Z,19Z)/18:1(9Z)) => CL(18:1(9Z)/18:0/22:6(4Z,7Z,10Z,13Z,16Z,19Z)/18:1(9Z)) + Cytidine monophosphate
PG(18:1(9Z)/18:0) + CDP-DG(22:6(4Z,7Z,10Z,13Z,16Z,19Z)/22:6(4Z,7Z,10Z,13Z,16Z,19Z)) => CL(18:1(9Z)/18:0/22:6(4Z,7Z,10Z,13Z,16Z,19Z)/22:6(4Z,7Z,10Z,13Z,16Z,19Z)) + Cytidine monophosphate
PG(18:1(9Z)/18:1(11Z)) + CDP-DG(18:1(9Z)/18:1(11Z)) => CL(18:1(9Z)/18:1(11Z)/18:1(9Z)/18:1(11Z)) + Cytidine monophosphate
PG(18:1(9Z)/18:1(11Z)) + CDP-DG(18:1(9Z)/18:1(9Z)) => CL(18:1(9Z)/18:1(11Z)/18:1(9Z)/18:1(9Z)) + Cytidine monophosphate
PG(18:1(9Z)/18:1(11Z)) + CDP-DG(18:1(9Z)/18:2(9Z,12Z)) => CL(18:1(9Z)/18:1(11Z)/18:1(9Z)/18:2(9Z,12Z)) + Cytidine monophosphate
PG(18:1(9Z)/18:1(11Z)) + CDP-DG(18:1(9Z)/20:4(5Z,8Z,11Z,14Z)) => CL(18:1(9Z)/18:1(11Z)/18:1(9Z)/20:4(5Z,8Z,11Z,14Z)) + Cytidine monophosphate
PG(18:1(9Z)/18:1(11Z)) + CDP-DG(18:1(9Z)/22:5(4Z,7Z,10Z,13Z,16Z)) => CL(18:1(9Z)/18:1(11Z)/18:1(9Z)/22:5(4Z,7Z,10Z,13Z,16Z)) + Cytidine monophosphate
PG(18:1(9Z)/18:1(11Z)) + CDP-DG(18:1(9Z)/22:5(7Z,10Z,13Z,16Z,19Z)) => CL(18:1(9Z)/18:1(11Z)/18:1(9Z)/22:5(7Z,10Z,13Z,16Z,19Z)) + Cytidine monophosphate
PG(18:1(9Z)/18:1(11Z)) + CDP-DG(18:1(9Z)/22:6(4Z,7Z,10Z,13Z,16Z,19Z)) => CL(18:1(9Z)/18:1(11Z)/18:1(9Z)/22:6(4Z,7Z,10Z,13Z,16Z,19Z)) + Cytidine monophosphate
PG(18:1(9Z)/18:1(11Z)) + CDP-DG(18:2(9Z,12Z)/16:0) => CL(18:1(9Z)/18:1(11Z)/18:2(9Z,12Z)/16:0) + Cytidine monophosphate
PG(18:1(9Z)/18:1(11Z)) + CDP-DG(18:2(9Z,12Z)/16:1(9Z)) => CL(18:1(9Z)/18:1(11Z)/18:2(9Z,12Z)/16:1(9Z)) + Cytidine monophosphate
PG(18:1(9Z)/18:1(11Z)) + CDP-DG(18:2(9Z,12Z)/18:0) => CL(18:1(9Z)/18:1(11Z)/18:2(9Z,12Z)/18:0) + Cytidine monophosphate
PG(18:1(9Z)/18:1(11Z)) + CDP-DG(18:2(9Z,12Z)/18:1(11Z)) => CL(18:1(9Z)/18:1(11Z)/18:2(9Z,12Z)/18:1(11Z)) + Cytidine monophosphate
PG(18:1(9Z)/18:1(11Z)) + CDP-DG(18:2(9Z,12Z)/18:1(9Z)) => CL(18:1(9Z)/18:1(11Z)/18:2(9Z,12Z)/18:1(9Z)) + Cytidine monophosphate
PG(18:1(9Z)/18:1(11Z)) + CDP-DG(18:2(9Z,12Z)/18:2(9Z,12Z)) => CL(18:1(9Z)/18:1(11Z)/18:2(9Z,12Z)/18:2(9Z,12Z)) + Cytidine monophosphate
PG(18:1(9Z)/18:1(11Z)) + CDP-DG(18:2(9Z,12Z)/20:4(5Z,8Z,11Z,14Z)) => CL(18:1(9Z)/18:1(11Z)/18:2(9Z,12Z)/20:4(5Z,8Z,11Z,14Z)) + Cytidine monophosphate
PG(18:1(9Z)/18:1(11Z)) + CDP-DG(18:2(9Z,12Z)/22:5(4Z,7Z,10Z,13Z,16Z)) => CL(18:1(9Z)/18:1(11Z)/18:2(9Z,12Z)/22:5(4Z,7Z,10Z,13Z,16Z)) + Cytidine monophosphate
PG(18:1(9Z)/18:1(11Z)) + CDP-DG(18:2(9Z,12Z)/22:5(7Z,10Z,13Z,16Z,19Z)) => CL(18:1(9Z)/18:1(11Z)/18:2(9Z,12Z)/22:5(7Z,10Z,13Z,16Z,19Z)) + Cytidine monophosphate
PG(18:1(9Z)/18:1(11Z)) + CDP-DG(18:2(9Z,12Z)/22:6(4Z,7Z,10Z,13Z,16Z,19Z)) => CL(18:1(9Z)/18:1(11Z)/18:2(9Z,12Z)/22:6(4Z,7Z,10Z,13Z,16Z,19Z)) + Cytidine monophosphate
PG(18:1(9Z)/18:1(11Z)) + CDP-DG(20:4(5Z,8Z,11Z,14Z)/16:0) => CL(18:1(9Z)/18:1(11Z)/20:4(5Z,8Z,11Z,14Z)/16:0) + Cytidine monophosphate
PG(18:1(9Z)/18:1(11Z)) + CDP-DG(20:4(5Z,8Z,11Z,14Z)/16:1(9Z)) => CL(18:1(9Z)/18:1(11Z)/20:4(5Z,8Z,11Z,14Z)/16:1(9Z)) + Cytidine monophosphate
PG(18:1(9Z)/18:1(11Z)) + CDP-DG(20:4(5Z,8Z,11Z,14Z)/18:0) => CL(18:1(9Z)/18:1(11Z)/20:4(5Z,8Z,11Z,14Z)/18:0) + Cytidine monophosphate
PG(18:1(9Z)/18:1(11Z)) + CDP-DG(20:4(5Z,8Z,11Z,14Z)/18:1(11Z)) => CL(18:1(9Z)/18:1(11Z)/20:4(5Z,8Z,11Z,14Z)/18:1(11Z)) + Cytidine monophosphate
PG(18:1(9Z)/18:1(11Z)) + CDP-DG(20:4(5Z,8Z,11Z,14Z)/18:1(9Z)) => CL(18:1(9Z)/18:1(11Z)/20:4(5Z,8Z,11Z,14Z)/18:1(9Z)) + Cytidine monophosphate
PG(18:1(9Z)/18:1(11Z)) + CDP-DG(20:4(5Z,8Z,11Z,14Z)/18:2(9Z,12Z)) => CL(18:1(9Z)/18:1(11Z)/20:4(5Z,8Z,11Z,14Z)/18:2(9Z,12Z)) + Cytidine monophosphate
PG(18:1(9Z)/18:1(11Z)) + CDP-DG(20:4(5Z,8Z,11Z,14Z)/20:4(5Z,8Z,11Z,14Z)) => CL(18:1(9Z)/18:1(11Z)/20:4(5Z,8Z,11Z,14Z)/20:4(5Z,8Z,11Z,14Z)) + Cytidine monophosphate
PG(18:1(9Z)/18:1(11Z)) + CDP-DG(20:4(5Z,8Z,11Z,14Z)/22:5(4Z,7Z,10Z,13Z,16Z)) => CL(18:1(9Z)/18:1(11Z)/20:4(5Z,8Z,11Z,14Z)/22:5(4Z,7Z,10Z,13Z,16Z)) + Cytidine monophosphate
PG(18:1(9Z)/18:1(11Z)) + CDP-DG(20:4(5Z,8Z,11Z,14Z)/22:5(7Z,10Z,13Z,16Z,19Z)) => CL(18:1(9Z)/18:1(11Z)/20:4(5Z,8Z,11Z,14Z)/22:5(7Z,10Z,13Z,16Z,19Z)) + Cytidine monophosphate
PG(18:1(9Z)/18:1(11Z)) + CDP-DG(20:4(5Z,8Z,11Z,14Z)/22:6(4Z,7Z,10Z,13Z,16Z,19Z)) => CL(18:1(9Z)/18:1(11Z)/20:4(5Z,8Z,11Z,14Z)/22:6(4Z,7Z,10Z,13Z,16Z,19Z)) + Cytidine monophosphate
PG(18:1(9Z)/18:1(11Z)) + CDP-DG(22:5(4Z,7Z,10Z,13Z,16Z)/16:0) => CL(18:1(9Z)/18:1(11Z)/22:5(4Z,7Z,10Z,13Z,16Z)/16:0) + Cytidine monophosphate
PG(18:1(9Z)/18:1(11Z)) + CDP-DG(22:5(4Z,7Z,10Z,13Z,16Z)/16:1(9Z)) => CL(18:1(9Z)/18:1(11Z)/22:5(4Z,7Z,10Z,13Z,16Z)/16:1(9Z)) + Cytidine monophosphate
PG(18:1(9Z)/18:1(11Z)) + CDP-DG(22:5(4Z,7Z,10Z,13Z,16Z)/18:0) => CL(18:1(9Z)/18:1(11Z)/22:5(4Z,7Z,10Z,13Z,16Z)/18:0) + Cytidine monophosphate
PG(18:1(9Z)/18:1(11Z)) + CDP-DG(22:5(4Z,7Z,10Z,13Z,16Z)/18:1(11Z)) => CL(18:1(9Z)/18:1(11Z)/22:5(4Z,7Z,10Z,13Z,16Z)/18:1(11Z)) + Cytidine monophosphate
PG(18:1(9Z)/18:1(11Z)) + CDP-DG(22:5(4Z,7Z,10Z,13Z,16Z)/18:1(9Z)) => CL(18:1(9Z)/18:1(11Z)/22:5(4Z,7Z,10Z,13Z,16Z)/18:1(9Z)) + Cytidine monophosphate
PG(18:1(9Z)/18:1(11Z)) + CDP-DG(22:5(4Z,7Z,10Z,13Z,16Z)/18:2(9Z,12Z)) => CL(18:1(9Z)/18:1(11Z)/22:5(4Z,7Z,10Z,13Z,16Z)/18:2(9Z,12Z)) + Cytidine monophosphate
PG(18:1(9Z)/18:1(11Z)) + CDP-DG(22:5(4Z,7Z,10Z,13Z,16Z)/20:4(5Z,8Z,11Z,14Z)) => CL(18:1(9Z)/18:1(11Z)/22:5(4Z,7Z,10Z,13Z,16Z)/20:4(5Z,8Z,11Z,14Z)) + Cytidine monophosphate
PG(18:1(9Z)/18:1(11Z)) + CDP-DG(22:5(4Z,7Z,10Z,13Z,16Z)/22:5(4Z,7Z,10Z,13Z,16Z)) => CL(18:1(9Z)/18:1(11Z)/22:5(4Z,7Z,10Z,13Z,16Z)/22:5(4Z,7Z,10Z,13Z,16Z)) + Cytidine monophosphate
PG(18:1(9Z)/18:1(11Z)) + CDP-DG(22:5(4Z,7Z,10Z,13Z,16Z)/22:5(7Z,10Z,13Z,16Z,19Z)) => CL(18:1(9Z)/18:1(11Z)/22:5(4Z,7Z,10Z,13Z,16Z)/22:5(7Z,10Z,13Z,16Z,19Z)) + Cytidine monophosphate
PG(18:1(9Z)/18:1(11Z)) + CDP-DG(22:5(4Z,7Z,10Z,13Z,16Z)/22:6(4Z,7Z,10Z,13Z,16Z,19Z)) => CL(18:1(9Z)/18:1(11Z)/22:5(4Z,7Z,10Z,13Z,16Z)/22:6(4Z,7Z,10Z,13Z,16Z,19Z)) + Cytidine monophosphate
PG(18:1(9Z)/18:1(11Z)) + CDP-DG(22:5(7Z,10Z,13Z,16Z,19Z)/16:0) => CL(18:1(9Z)/18:1(11Z)/22:5(7Z,10Z,13Z,16Z,19Z)/16:0) + Cytidine monophosphate
PG(18:1(9Z)/18:1(11Z)) + CDP-DG(22:5(7Z,10Z,13Z,16Z,19Z)/16:1(9Z)) => CL(18:1(9Z)/18:1(11Z)/22:5(7Z,10Z,13Z,16Z,19Z)/16:1(9Z)) + Cytidine monophosphate
PG(18:1(9Z)/18:1(11Z)) + CDP-DG(22:5(7Z,10Z,13Z,16Z,19Z)/18:0) => CL(18:1(9Z)/18:1(11Z)/22:5(7Z,10Z,13Z,16Z,19Z)/18:0) + Cytidine monophosphate
PG(18:1(9Z)/18:1(11Z)) + CDP-DG(22:5(7Z,10Z,13Z,16Z,19Z)/18:1(11Z)) => CL(18:1(9Z)/18:1(11Z)/22:5(7Z,10Z,13Z,16Z,19Z)/18:1(11Z)) + Cytidine monophosphate
PG(18:1(9Z)/18:1(11Z)) + CDP-DG(22:5(7Z,10Z,13Z,16Z,19Z)/18:1(9Z)) => CL(18:1(9Z)/18:1(11Z)/22:5(7Z,10Z,13Z,16Z,19Z)/18:1(9Z)) + Cytidine monophosphate
PG(18:1(9Z)/18:1(11Z)) + CDP-DG(22:5(7Z,10Z,13Z,16Z,19Z)/18:2(9Z,12Z)) => CL(18:1(9Z)/18:1(11Z)/22:5(7Z,10Z,13Z,16Z,19Z)/18:2(9Z,12Z)) + Cytidine monophosphate
PG(18:1(9Z)/18:1(11Z)) + CDP-DG(22:5(7Z,10Z,13Z,16Z,19Z)/20:4(5Z,8Z,11Z,14Z)) => CL(18:1(9Z)/18:1(11Z)/22:5(7Z,10Z,13Z,16Z,19Z)/20:4(5Z,8Z,11Z,14Z)) + Cytidine monophosphate
PG(18:1(9Z)/18:1(11Z)) + CDP-DG(22:5(7Z,10Z,13Z,16Z,19Z)/22:5(4Z,7Z,10Z,13Z,16Z)) => CL(18:1(9Z)/18:1(11Z)/22:5(7Z,10Z,13Z,16Z,19Z)/22:5(4Z,7Z,10Z,13Z,16Z)) + Cytidine monophosphate
PG(18:1(9Z)/18:1(11Z)) + CDP-DG(22:5(7Z,10Z,13Z,16Z,19Z)/22:5(7Z,10Z,13Z,16Z,19Z)) => CL(18:1(9Z)/18:1(11Z)/22:5(7Z,10Z,13Z,16Z,19Z)/22:5(7Z,10Z,13Z,16Z,19Z)) + Cytidine monophosphate
PG(18:1(9Z)/18:1(11Z)) + CDP-DG(22:5(7Z,10Z,13Z,16Z,19Z)/22:6(4Z,7Z,10Z,13Z,16Z,19Z)) => CL(18:1(9Z)/18:1(11Z)/22:5(7Z,10Z,13Z,16Z,19Z)/22:6(4Z,7Z,10Z,13Z,16Z,19Z)) + Cytidine monophosphate
PG(18:1(9Z)/18:1(11Z)) + CDP-DG(22:6(4Z,7Z,10Z,13Z,16Z,19Z)/16:0) => CL(18:1(9Z)/18:1(11Z)/22:6(4Z,7Z,10Z,13Z,16Z,19Z)/16:0) + Cytidine monophosphate
PG(18:1(9Z)/18:1(11Z)) + CDP-DG(22:6(4Z,7Z,10Z,13Z,16Z,19Z)/16:1(9Z)) => CL(18:1(9Z)/18:1(11Z)/22:6(4Z,7Z,10Z,13Z,16Z,19Z)/16:1(9Z)) + Cytidine monophosphate
PG(18:1(9Z)/18:1(11Z)) + CDP-DG(22:6(4Z,7Z,10Z,13Z,16Z,19Z)/18:0) => CL(18:1(9Z)/18:1(11Z)/22:6(4Z,7Z,10Z,13Z,16Z,19Z)/18:0) + Cytidine monophosphate
PG(18:1(9Z)/18:1(11Z)) + CDP-DG(22:6(4Z,7Z,10Z,13Z,16Z,19Z)/18:1(11Z)) => CL(18:1(9Z)/18:1(11Z)/22:6(4Z,7Z,10Z,13Z,16Z,19Z)/18:1(11Z)) + Cytidine monophosphate
PG(18:1(9Z)/18:1(11Z)) + CDP-DG(22:6(4Z,7Z,10Z,13Z,16Z,19Z)/18:1(9Z)) => CL(18:1(9Z)/18:1(11Z)/22:6(4Z,7Z,10Z,13Z,16Z,19Z)/18:1(9Z)) + Cytidine monophosphate
PG(18:1(9Z)/18:1(11Z)) + CDP-DG(22:6(4Z,7Z,10Z,13Z,16Z,19Z)/18:2(9Z,12Z)) => CL(18:1(9Z)/18:1(11Z)/22:6(4Z,7Z,10Z,13Z,16Z,19Z)/18:2(9Z,12Z)) + Cytidine monophosphate
PG(18:1(9Z)/18:1(11Z)) + CDP-DG(22:6(4Z,7Z,10Z,13Z,16Z,19Z)/20:4(5Z,8Z,11Z,14Z)) => CL(18:1(9Z)/18:1(11Z)/22:6(4Z,7Z,10Z,13Z,16Z,19Z)/20:4(5Z,8Z,11Z,14Z)) + Cytidine monophosphate
PG(18:1(9Z)/18:1(11Z)) + CDP-DG(22:6(4Z,7Z,10Z,13Z,16Z,19Z)/22:5(4Z,7Z,10Z,13Z,16Z)) => CL(18:1(9Z)/18:1(11Z)/22:6(4Z,7Z,10Z,13Z,16Z,19Z)/22:5(4Z,7Z,10Z,13Z,16Z)) + Cytidine monophosphate
PG(18:1(9Z)/18:1(11Z)) + CDP-DG(22:6(4Z,7Z,10Z,13Z,16Z,19Z)/22:5(7Z,10Z,13Z,16Z,19Z)) => CL(18:1(9Z)/18:1(11Z)/22:6(4Z,7Z,10Z,13Z,16Z,19Z)/22:5(7Z,10Z,13Z,16Z,19Z)) + Cytidine monophosphate
PG(18:1(9Z)/18:1(11Z)) + CDP-DG(22:6(4Z,7Z,10Z,13Z,16Z,19Z)/22:6(4Z,7Z,10Z,13Z,16Z,19Z)) => CL(18:1(9Z)/18:1(11Z)/22:6(4Z,7Z,10Z,13Z,16Z,19Z)/22:6(4Z,7Z,10Z,13Z,16Z,19Z)) + Cytidine monophosphate
PG(18:1(9Z)/18:1(9Z)) + CDP-DG(18:1(9Z)/18:1(9Z)) => CL(18:1(9Z)/18:1(9Z)/18:1(9Z)/18:1(9Z)) + Cytidine monophosphate
PG(18:1(9Z)/18:1(9Z)) + CDP-DG(18:1(9Z)/18:2(9Z,12Z)) => CL(18:1(9Z)/18:1(9Z)/18:1(9Z)/18:2(9Z,12Z)) + Cytidine monophosphate
PG(18:1(9Z)/18:1(9Z)) + CDP-DG(18:1(9Z)/20:4(5Z,8Z,11Z,14Z)) => CL(18:1(9Z)/18:1(9Z)/18:1(9Z)/20:4(5Z,8Z,11Z,14Z)) + Cytidine monophosphate
PG(18:1(9Z)/18:1(9Z)) + CDP-DG(18:1(9Z)/22:5(4Z,7Z,10Z,13Z,16Z)) => CL(18:1(9Z)/18:1(9Z)/18:1(9Z)/22:5(4Z,7Z,10Z,13Z,16Z)) + Cytidine monophosphate
PG(18:1(9Z)/18:1(9Z)) + CDP-DG(18:1(9Z)/22:5(7Z,10Z,13Z,16Z,19Z)) => CL(18:1(9Z)/18:1(9Z)/18:1(9Z)/22:5(7Z,10Z,13Z,16Z,19Z)) + Cytidine monophosphate
PG(18:1(9Z)/18:1(9Z)) + CDP-DG(18:1(9Z)/22:6(4Z,7Z,10Z,13Z,16Z,19Z)) => CL(18:1(9Z)/18:1(9Z)/18:1(9Z)/22:6(4Z,7Z,10Z,13Z,16Z,19Z)) + Cytidine monophosphate
PG(18:1(9Z)/18:1(9Z)) + CDP-DG(18:2(9Z,12Z)/16:0) => CL(18:1(9Z)/18:1(9Z)/18:2(9Z,12Z)/16:0) + Cytidine monophosphate
PG(18:1(9Z)/18:1(9Z)) + CDP-DG(18:2(9Z,12Z)/16:1(9Z)) => CL(18:1(9Z)/18:1(9Z)/18:2(9Z,12Z)/16:1(9Z)) + Cytidine monophosphate
PG(18:1(9Z)/18:1(9Z)) + CDP-DG(18:2(9Z,12Z)/18:0) => CL(18:1(9Z)/18:1(9Z)/18:2(9Z,12Z)/18:0) + Cytidine monophosphate
PG(18:1(9Z)/18:1(9Z)) + CDP-DG(18:2(9Z,12Z)/18:1(11Z)) => CL(18:1(9Z)/18:1(9Z)/18:2(9Z,12Z)/18:1(11Z)) + Cytidine monophosphate
PG(18:1(9Z)/18:1(9Z)) + CDP-DG(18:2(9Z,12Z)/18:1(9Z)) => CL(18:1(9Z)/18:1(9Z)/18:2(9Z,12Z)/18:1(9Z)) + Cytidine monophosphate